One subsystem of Lactobacillus equigenerosi DSM 18793 = JCM 14505 (Tjmoutinho/Lactobacillus), a genome-scale metabolic model of Limosilactobacillus equigenerosi DSM 18793 = JCM 14505: 7 reactions and 4 genes.
The model file names no subsystems; reactions are grouped by the subsystem or pathway that their identifiers have in BiGG, VMH, KEGG or MetaCyc, so a group may be only a fragment of its pathway.

1. rxn04723, EC 1.2.1.-
   H2O + NAD + 3-Methylsalicylaldehyde <=> NADH + 2 H+ + 3-Methylsalicylate  (cytosol)
   Genes: 1423742_._4_._peg_._1446

2. (2-naphthyl)methanol:NAD+ oxidoreductase, EC 1.1.1.1
   NAD + (2-Naphthyl)methanol <=> NADH + H+ + 2-Naphthaldehyde  (cytosol)
   Genes: 1423742_._4_._peg_._1128 or 1423742_._4_._peg_._550 or 1423742_._4_._peg_._893

3. rxn04737, EC 1.2.1.-
   H2O + NAD + 2-Naphthaldehyde <=> NADH + 2 H+ + 2-Naphthoic acid  (cytosol)
   Genes: 1423742_._4_._peg_._1446

4. salicylaldehyde:NAD+ oxidoreductase, EC 1.2.1.-, 1.2.1.65
   H2O + NAD + Salicylaldehyde <=> NADH + 2 H+ + SALC  (cytosol)
   Genes: 1423742_._4_._peg_._1446

5. 1-hydroxymethylnaphthalene:NAD+ oxidoreductase, EC 1.1.1.1
   NAD + 1-Naphthalenemethanol <=> NADH + H+ + 1-Naphthaldehyde  (cytosol)
   Genes: 1423742_._4_._peg_._1128 or 1423742_._4_._peg_._550 or 1423742_._4_._peg_._893

6. rxn04727, EC 1.2.1.-
   H2O + NAD + 1-Naphthaldehyde <=> NADH + 2 H+ + 1-Naphthoic acid  (cytosol)
   Genes: 1423742_._4_._peg_._1446

7. rxn04744, EC 1.2.1.-
   H2O + NAD + 4-Hydroxymethylsalicylaldehyde <=> NADH + 2 H+ + 4-Hydroxymethylsalicylate  (cytosol)
   Genes: 1423742_._4_._peg_._1446

Genes: 1423742_._4_._peg_._1446, 1423742_._4_._peg_._1128, 1423742_._4_._peg_._550, 1423742_._4_._peg_._893

Subsystem: Naphthalene degradation